Lactobacillus salivarius strain 609_LSAL (Tjmoutinho/Lactobacillus): Reactions with no subsystem (part 2 of 2)
Organism: Ligilactobacillus salivarius
275 reactions and 206 genes.

reaction | equation | compartment | EC | gene rule | PMID
ATP:D-fructose 6-phosphotransferase | ATP + D-Fructose ⇌ ADP + H+ + D-fructose-6-phosphate | cytosol | 2.7.1.1, 2.7.1.4 | 1624_._26_._peg_._495 | -
ITP:D-fructose-6-phosphate 1-phosphotransferase | ITP + D-fructose-6-phosphate ⇌ H+ + IDP + D-fructose-1,6-bisphosphate | cytosol | 2.7.1.11 | 1624_._26_._peg_._1249 or 1624_._26_._peg_._575 | -
UTP:D-fructose-6-phosphate 1-phosphotransferase | UTP + D-fructose-6-phosphate ⇌ UDP + H+ + D-fructose-1,6-bisphosphate | cytosol | 2.7.1.11 | 1624_._26_._peg_._1249 or 1624_._26_._peg_._575 | -
ADP:D-fructose-6-phosphate 1-phosphotransferase | ADP + D-fructose-6-phosphate ⇌ AMP + 2 H+ + D-fructose-1,6-bisphosphate | cytosol | 2.7.1.146 | 1624_._26_._peg_._1646 | -
CTP:D-fructose-6-phosphate 1-phosphotransferase | CTP + D-fructose-6-phosphate ⇌ H+ + CDP + D-fructose-1,6-bisphosphate | cytosol | 2.7.1.11 | 1624_._26_._peg_._1249 or 1624_._26_._peg_._575 | -
D-Mannitol-1-phosphate:NAD+ 5-oxidoreductase | NAD + D-mannitol-1-phosphate ⇌ NADH + H+ + D-fructose-6-phosphate | cytosol | 1.1.1.17 | 1624_._26_._peg_._953 or 1624_._26_._peg_._953 | -
D-mannose-6-phosphate aldose-ketose-isomerase | D-mannose-6-phosphate ⇌ D-fructose-6-phosphate | cytosol | 5.3.1.8 | 1624_._26_._peg_._958 | -
D-glucose-6-phosphate aldose-ketose-isomerase | D-glucose-6-phosphate ⇌ D-fructose-6-phosphate | cytosol | 5.3.1.9 | 1624_._26_._peg_._100 | -
Gal-beta1->3GalNAc-beta1->4Gal-beta1->4Glc-beta1->1'Cer galactohydrolase | H2O + GA1 ⇌ Galactose + GA2 | cytosol | 3.2.1.23 | 1624_._26_._peg_._1628 | -
ATP:nucleoside-phosphate phosphotransferase | ATP + Nucleoside phosphate ⇌ ADP + NDP | cytosol | 2.7.4.4 | 1624_._26_._peg_._255 | -
myristoyl-lipoteichoic acid synthesis (n=24), unlinked, D-alanine substituted | 24 ATP + 24 D-Alanine + Myristoyllipoteichoic acid (n=24), linked, unsubstituted → 24 PPi + 24 AMP + 50 H+ + Myristoyllipoteichoic acid (n=24), linked, D-alanine substituted | cytosol | - | 1624_._26_._peg_._421 | -
L-Serine hydro-lyase (adding homocysteine) | L-Serine + Homocysteine ⇌ H2O + Cystathionine | cytosol | 4.2.1.22 | 1624_._26_._peg_._1204 or 1624_._26_._peg_._1204 | -
diacylglycerol kinase (n-C14:1) | ATP + 1,2-Diacyl-sn-glycerol ditetradec-7-enoyl ⇌ ADP + 1,2-ditetradec-7-enoyl-sn-glycerol 3-phosphate | cytosol | 2.7.1.107 | 1624_._26_._peg_._428 | -
CDP-diacylglycerol synthetase (n-C14:1) | CTP + 1,2-ditetradec-7-enoyl-sn-glycerol 3-phosphate ⇌ PPi + H+ + CDP-1,2-ditetradec-7-enoylglycerol | cytosol | 2.7.7.41 | 1624_._26_._peg_._932 | -
O3-acetyl-L-serine:thiosulfate 2-amino-2-carboxyethyltransferase (reducing, L-cysteine-forming) | H2S2O3 + O-Acetyl-L-serine + trdrd → Acetate + H+ + Sulfite + L-Cysteine + trdox | cytosol | 2.5.1.47, 2.5.1.49 | 1624_._26_._peg_._1365 | -
NADH dehydrogenase (menaquinone-8 & 0 protons) | NADH + H+ + Menaquinone 8 → NAD + Menaquinol 8 | cytosol | 1.6.5.3 | 1624_._26_._peg_._1124 or 1624_._26_._peg_._1758 or 1624_._26_._peg_._874 | -
thiomorpholine-3-carboxylate:NADP+ 5,6-oxidoreductase | NADP + Thiomorpholine 3-carboxylate ⇌ NADPH + H+ + 3,4-Dehydrothiomorpholine-3-carboxylate | cytosol | 1.5.1.25 | 1624_._26_._peg_._1171 | -
thiomorpholine-3-carboxylate:NAD+ 5,6-oxidoreductase | NAD + Thiomorpholine 3-carboxylate ⇌ NADH + H+ + 3,4-Dehydrothiomorpholine-3-carboxylate | cytosol | 1.5.1.25 | 1624_._26_._peg_._1171 | -
quinone reductase | NADH + H+ + 2-Demethylmenaquinone 8 → NAD + 2-Demethylmenaquinol 8 | cytosol | 1.6.5.2, 1.6.5.3 | 1624_._26_._peg_._1124 or 1624_._26_._peg_._1758 or 1624_._26_._peg_._874 | -
rxn03185 | CMP-N-acetylneuraminate + GD1a ⇌ CMP + H+ + GT1b | cytosol | 2.4.99.8 | 1624_._26_._peg_._1269 | -
rxn02687 | NAD + (R)-Mandelate ⇌ NADH + H+ + Benzoylformate | cytosol | 1.1.1.379, 1.2.1.- | 1624_._26_._peg_._1565 | -
ATP:sedoheptulose 1-phosphotransferase | ATP + Volemulose ⇌ ADP + Sedoheptulose 1-phosphate | cytosol | 2.7.1.3 | 1624_._26_._peg_._1002 | -
reduced-riboflavin:NAD+ oxidoreductase | NADH + 2 H+ + Riboflavin ⇌ NAD + Reduced riboflavin | cytosol | 1.5.1.30, 1.5.1.41 | 1624_._26_._peg_._1266 | -
2-Acetolactate carboxy-lyase | H+ + ALCTT → CO2 + ACTN | cytosol | 4.1.1.5 | 1624_._26_._peg_._1077 | -
NAD kinase (dTTP) | NAD + TTP ⇌ NADP + H+ + dTDP | cytosol | 2.7.1.23 | 1624_._26_._peg_._1484 | -
methionyl aminopeptidase | H2O + gly-pro-L → Glycine + L-Proline | cytosol | - | 1624_._26_._peg_._1841 or 1624_._26_._peg_._1315 | -
lactate oxidation | L-Lactate + Ubiquinone-8 → Pyruvate + Ubiquinol-8 | cytosol | 1.1.2.3 | 1624_._26_._peg_._194 or 1624_._26_._peg_._604 or 1624_._26_._peg_._971 | -
2-Acetolactate pyruvate-lyase (carboxylating) | TPP + ALCTT ⇌ Pyruvate + 2-Hydroxyethyl-ThPP | cytosol | 2.2.1.6 | 1624_._26_._peg_._1078 | -
menaquinone biosynthesis protein-related | CO2 + Pyruvate + SHCHC → 2-Oxoglutarate + H+ + Isochorismate | cytosol | 2.5.1.64, 4.1.1.71, 4.1.3.- | - | -
isopentadecanoyl-Diacylglycerol kinase | ATP + 1,2-Diisopentadecanoyl-sn-glycerol ⇌ ADP + 1,2-diisopentadecanoyl-sn-glycerol 3-phosphate | cytosol | 2.7.1.107 | 1624_._26_._peg_._428 | -
isopentadecanoyl-phosphatidate cytidylyltransferase | CTP + 1,2-diisopentadecanoyl-sn-glycerol 3-phosphate ⇌ PPi + H+ + CDP-1,2-diisopentadecanoylglycerol | cytosol | 2.7.7.41 | 1624_._26_._peg_._932 | -
Biuret amidohydrolase | H2O + H+ + Biuret ⇌ CO2 + NH3 + Urea | cytosol | 3.5.1.84 | 1624_._26_._peg_._1616 or 1624_._26_._peg_._193 | -
diacylglycerol kinase (n-C18:1) | ATP + 1,2-Diacyl-sn-glycerol dioctadec-11-enoyl ⇌ ADP + 1,2-dioctadec-11-enoyl-sn-glycerol 3-phosphate | cytosol | 2.7.1.107 | 1624_._26_._peg_._428 | -
CDP-diacylglycerol synthetase (n-C18:1) | CTP + 1,2-dioctadec-11-enoyl-sn-glycerol 3-phosphate ⇌ PPi + H+ + CDP-1,2-dioctadec-11-enoylglycerol | cytosol | 2.7.7.41 | 1624_._26_._peg_._932 | -
diacylglycerol kinase (n-C16:0) | ATP + 1,2-Diacyl-sn-glycerol dihexadecanoyl ⇌ ADP + 1,2-dihexadecanoyl-sn-glycerol 3-phosphate | cytosol | 2.7.1.107 | 1624_._26_._peg_._428 | -
CDP-diacylglycerol synthetase (n-C16:0) | CTP + 1,2-dihexadecanoyl-sn-glycerol 3-phosphate ⇌ PPi + H+ + CDP-1,2-dihexadecanoylglycerol | cytosol | 2.7.7.41 | 1624_._26_._peg_._932 | -
isopentadecanoyl-lipoteichoic acid synthesis (n=24), unlinked, D-alanine substituted | 24 ATP + 24 D-Alanine + Isopentadecanoyllipoteichoic acid (n=24), linked, unsubstituted → 24 PPi + 24 AMP + 48 H+ + Isopentadecanoyllipoteichoic acid (n=24), linked, D-alanine substituted | cytosol | - | 1624_._26_._peg_._421 | -
14-methyl-trans-pentadec-2-enoyl-ACP:NAD+ oxidoreductase (A-specific) | NADH + H+ + 14-methyl-trans-pentadec-2-enoyl-ACP → NAD + 14-methyl-pentadecanoyl-ACP | cytosol | 1.3.1.0 | 1624_._26_._peg_._102 | -
Undecaprenyl-diphospho-N-acetylmuramoyl-(N-acetylglucosamine)- | ATP + NH3 + Undecaprenyl-diphospho-N-acetylmuramoyl-(N-acetylglucosamine)-L-alanyl-D-glutamyl-L-lysyl-D-alanyl-D-alanine → ADP + Phosphate + H+ + Undecaprenyl-diphospho-N-acetylmuramoyl-(N-acetylglucosamine)-L-alanyl-D-glutaminyl-L-lysyl-D-alanyl-D-alanine | cytosol | 6.3.1.2 | 1624_._26_._peg_._162 | -
10-methyl-trans-undec-2-enoyl-ACP:NAD+ oxidoreductase (A-specific) | NADH + H+ + 10-methyl-trans-undec-2-enoyl-ACP → NAD + 10-methyl-undecanoyl-ACP | cytosol | 1.3.1.0 | 1624_._26_._peg_._102 | -
10-methyl-undecanoyl-ACP:malonyl-[acyl-carrier-protein] C-acyltransferase (decarboxylating) | Malonyl-acyl-carrierprotein- + 10-methyl-undecanoyl-ACP → CO2 + ACP + 12-methyl-3-oxo-tridecanoyl-ACP | cytosol | 2.3.1.0 | (1624_._26_._peg_._108 or 1624_._26_._peg_._1553 or 1624_._26_._peg_._1554) and (1624_._26_._peg_._112 or 1624_._26_._peg_._645) | -
6-methyl-trans-hept-2-enoyl-ACP:NAD+ oxidoreductase (A-specific) | NADH + H+ + 6-methyl-trans-hept-2-enoyl-ACP → NAD + 6-methyl-heptanoyl-ACP | cytosol | 1.3.1.0 | 1624_._26_._peg_._102 | -
6-methyl-heptanoyl-ACP:malonyl-[acyl-carrier-protein] C-acyltransferase (decarboxylating) | Malonyl-acyl-carrierprotein- + 6-methyl-heptanoyl-ACP → CO2 + ACP + 8-methyl-3-oxo-nonanoyl-ACP | cytosol | 2.3.1.0 | (1624_._26_._peg_._108 or 1624_._26_._peg_._1553 or 1624_._26_._peg_._1554) and (1624_._26_._peg_._112 or 1624_._26_._peg_._645) | -
guanylate kinase (GMP:dATP) | H+ + dATP + GMP ⇌ GDP + dADP | cytosol | - | 1624_._26_._peg_._255 | -
rxn03282 | NAD + 5beta-Cholestane-3alpha,7alpha,26-triol ⇌ NADH + H+ + 3alpha,7alpha-Dihydroxy-5beta-cholestan-26-al | cytosol | 1.1.1.1 | 1624_._26_._peg_._1005 or 1624_._26_._peg_._940 | -
RNA transcription | → RNA transcription | cytosol | - | (1624_._26_._peg_._216 or 1624_._26_._peg_._927) and 1624_._26_._peg_._1152 and 1624_._26_._peg_._1192 and 1624_._26_._peg_._1193 and 1624_._26_._peg_._1242 and 1624_._26_._peg_._442 and 1624_._26_._peg_._632 and 1624_._26_._peg_._8 and 1624_._26_._peg_._9 | -
alpha-D-Hexose 1-phosphate 1,6-phosphomutase | alpha-D-Hexose 1-phosphate ⇌ alpha-D-Hexose 6-phosphate | cytosol | 5.4.2.2 | 1624_._26_._peg_._1831 | -
Acetyl-CoA:maltose O-acetyltransferase | Acetyl-CoA + Maltose → CoA + Acetyl-maltose | cytosol | 2.3.1.79 | 1624_._26_._peg_._1328 | -
isotetradecanoyl-lipoteichoic acid synthesis (n=24), unlinked, D-alanine substituted | 24 ATP + 24 D-Alanine + Isotetradecanoyllipoteichoic acid (n=24), linked, unsubstituted → 24 PPi + 24 AMP + 48 H+ + Isotetradecanoyllipoteichoic acid (n=24), linked, D-alanine substituted | cytosol | - | 1624_._26_._peg_._421 | -
aminopeptidase | H2O + Ala-Leu → L-Alanine + L-Leucine | cytosol | 3.4.13.18 | 1624_._26_._peg_._1841 or 1624_._26_._peg_._1315 | -
Secondary_alcohol:NAD+ oxidoreductase | NAD + Secondary alcohol ⇌ NADH + H+ + Ketone | cytosol | 1.1.1.1 | 1624_._26_._peg_._1005 or 1624_._26_._peg_._940 | -
Protein biosynthesis | → Protein biosynthesis | cytosol | - | (1624_._26_._peg_._1450 or 1624_._26_._peg_._1853) and (1624_._26_._peg_._152 or 1624_._26_._peg_._659) and (1624_._26_._peg_._1761 or 1624_._26_._peg_._534) and 1624_._26_._peg_._1011 and 1624_._26_._peg_._1030 and 1624_._26_._peg_._1075 and 1624_._26_._peg_._11 and 1624_._26_._peg_._1139 and 1624_._26_._peg_._1140 and 1624_._26_._peg_._1141 and 1624_._26_._peg_._1147 and 1624_._26_._peg_._12 and 1624_._26_._peg_._1232 and 1624_._26_._peg_._1234 and 1624_._26_._peg_._1241 and 1624_._26_._peg_._1288 and 1624_._26_._peg_._1449 and 1624_._26_._peg_._1598 and 1624_._26_._peg_._168 and 1624_._26_._peg_._172 and 1624_._26_._peg_._182 and 1624_._26_._peg_._183 and 1624_._26_._peg_._185 and 1624_._26_._peg_._1850 and 1624_._26_._peg_._1854 and 1624_._26_._peg_._259 and 1624_._26_._peg_._267 and 1624_._26_._peg_._280 and 1624_._26_._peg_._291 and 1624_._26_._peg_._32 and 1624_._26_._peg_._336 and 1624_._26_._peg_._337 and 1624_._26_._peg_._383 and 1624_._26_._peg_._384 and 1624_._26_._peg_._40 and 1624_._26_._peg_._444 and 1624_._26_._peg_._445 and 1624_._26_._peg_._520 and 1624_._26_._peg_._521 and 1624_._26_._peg_._522 and 1624_._26_._peg_._523 and 1624_._26_._peg_._524 and 1624_._26_._peg_._525 and 1624_._26_._peg_._526 and 1624_._26_._peg_._527 and 1624_._26_._peg_._528 and 1624_._26_._peg_._529 and 1624_._26_._peg_._530 and 1624_._26_._peg_._531 and 1624_._26_._peg_._532 and 1624_._26_._peg_._533 and 1624_._26_._peg_._535 and 1624_._26_._peg_._536 and 1624_._26_._peg_._537 and 1624_._26_._peg_._538 and 1624_._26_._peg_._539 and 1624_._26_._peg_._540 and 1624_._26_._peg_._592 and 1624_._26_._peg_._597 and 1624_._26_._peg_._609 and 1624_._26_._peg_._625 and 1624_._26_._peg_._626 and 1624_._26_._peg_._631 and 1624_._26_._peg_._633 and 1624_._26_._peg_._634 and 1624_._26_._peg_._635 and 1624_._26_._peg_._654 and 1624_._26_._peg_._655 and 1624_._26_._peg_._663 and 1624_._26_._peg_._664 and 1624_._26_._peg_._832 and 1624_._26_._peg_._834 and 1624_._26_._peg_._890 and 1624_._26_._peg_._920 and 1624_._26_._peg_._925 | -
isohexadecanoyl-Diacylglycerol kinase | ATP + 1,2-Diisohexadecanoyl-sn-glycerol ⇌ ADP + 1,2-diisohexadecanoyl-sn-glycerol 3-phosphate | cytosol | 2.7.1.107 | 1624_._26_._peg_._428 | -
isohexadecanoyl-phosphatidate cytidylyltransferase | CTP + 1,2-diisohexadecanoyl-sn-glycerol 3-phosphate ⇌ PPi + H+ + CDP-1,2-diisohexadecanoylglycerol | cytosol | 2.7.7.41 | 1624_._26_._peg_._932 | -
palmitoyl-lipoteichoic acid synthesis (n=24), unlinked, D-alanine substituted | 24 ATP + 24 D-Alanine + Palmitoyllipoteichoic acid (n=24), linked, unsubstituted → 24 PPi + 24 AMP + 48 H+ + Palmitoyllipoteichoic acid (n=24), linked, D-alanine substituted | cytosol | - | 1624_._26_._peg_._421 | -
isohexadecanoyl-lipoteichoic acid synthesis (n=24), unlinked, D-alanine substituted | 24 ATP + 24 D-Alanine + Isohexadecanoyllipoteichoic acid (n=24), linked, unsubstituted → 24 PPi + 24 AMP + 48 H+ + Isohexadecanoyllipoteichoic acid (n=24), linked, D-alanine substituted | cytosol | - | 1624_._26_._peg_._421 | -
UDPglucosamine 4-epimerase | UDP-glucosamine ⇌ UDP-galactosamine | cytosol | 5.1.3.16 | 1624_._26_._peg_._1060 or 1624_._26_._peg_._1168 or 1624_._26_._peg_._824 | -
3-Phospho-D-glyceroyl phosphate phosphohydrolase | H2O + 1,3-Bisphospho-D-glycerate → Phosphate + H+ + 3-Phosphoglycerate | cytosol | 3.6.1.7 | 1624_._26_._peg_._1258 | -
Arbutin 6-phosphate glucohydrolase | H2O + Arbutin-6P ⇌ D-glucose-6-phosphate + Quinol | cytosol | 3.2.1.86 | 1624_._26_._peg_._1457 | -
6-phospho-beta-glucosidase | H2O + Salicin-6P → D-glucose-6-phosphate + Saligenin | cytosol | - | 1624_._26_._peg_._1457 | -
ATP:erythritol 4-phosphotransferase | ATP + Phycite ⇌ ADP + D-Erythritol 4-phosphate | cytosol | 2.7.1.27 | 1624_._26_._peg_._1786 | -
3-Oxooctodecanoyl-ACP:malonyl-[acyl-carrier-protein] C-acyltransferase (decarboxylating) | hexadecanoyl-acp + Malonyl-acyl-carrierprotein- → CO2 + ACP + 3-Oxooctodecanoyl-ACP | cytosol | 2.3.1.0 | (1624_._26_._peg_._108 or 1624_._26_._peg_._1553 or 1624_._26_._peg_._1554) and (1624_._26_._peg_._112 or 1624_._26_._peg_._645) | -
rxn04132 | H2O + 5-Hydroxyisourate → CO2 + H+ + (R)-Allantoin | cytosol | - | - | -
L-Lactate dehydrogenase (menaquinone) | L-Lactate + Menaquinone 8 → Pyruvate + Menaquinol 8 | cytosol | 1.1.2.3 | 1624_._26_._peg_._194 or 1624_._26_._peg_._604 or 1624_._26_._peg_._971 | -
ATP:viomycin O-phosphotransferase | ATP + Viomycin ⇌ ADP + H+ + O-Phosphoviomycin | cytosol | 2.7.1.103 | 1624_._26_._peg_._428 | -
anteisopentadecanoyl-Diacylglycerol kinase | ATP + 1,2-Dianteisopentadecanoyl-sn-glycerol ⇌ ADP + 1,2-dianteisopentadecanoyl-sn-glycerol 3-phosphate | cytosol | 2.7.1.107 | 1624_._26_._peg_._428 | -
anteisopentadecanoyl-phosphatidate cytidylyltransferase | CTP + 1,2-dianteisopentadecanoyl-sn-glycerol 3-phosphate ⇌ PPi + H+ + CDP-1,2-dianteisopentadecanoylglycerol | cytosol | 2.7.7.41 | 1624_._26_._peg_._932 | -
anteisopentadecanoyl-lipoteichoic acid synthesis (n=24), unlinked, D-alanine substituted | 24 ATP + 24 D-Alanine + Anteisopentadecanoyllipoteichoic acid (n=24), linked, unsubstituted → 24 PPi + 24 AMP + 47 H+ + Anteisopentadecanoyllipoteichoic acid (n=24), linked, D-alanine substituted | cytosol | - | 1624_._26_._peg_._421 | -
ATP:protein-L-histidine N(pi)-phosphotransferase | ATP + Protein histidine ⇌ ADP + H+ + Protein N-pros-phosphohistidine | cytosol | 2.7.13.1 | 1624_._26_._peg_._1284 or 1624_._26_._peg_._870 | -
L-Serine hydro-lyase (adding homocysteine) | L-Serine + Selenohomocysteine ⇌ H2O + Selenocystathionine | cytosol | 4.2.1.22 | 1624_._26_._peg_._1204 | -
rxn06750 | CMP-N-acetylneuraminate + GM2 ⇌ CMP + H+ + GD2 | cytosol | 2.4.99.8 | 1624_._26_._peg_._1269 | -
4-methyl-trans-pent-2-enoyl-ACP:NAD+ oxidoreductase (A-specific) | NADH + H+ + 4-methyl-trans-pent-2-enoyl-ACP → NAD + 4-methyl-pentanoyl-ACP | cytosol | 1.3.1.0 | 1624_._26_._peg_._102 | -
4-methyl-pentanoyl-ACP:malonyl-[acyl-carrier-protein] C-acyltransferase (decarboxylating) | Malonyl-acyl-carrierprotein- + 4-methyl-pentanoyl-ACP → CO2 + ACP + 6-methyl-3-oxo-heptanoyl-ACP | cytosol | 2.3.1.0 | (1624_._26_._peg_._108 or 1624_._26_._peg_._1553 or 1624_._26_._peg_._1554) and (1624_._26_._peg_._112 or 1624_._26_._peg_._645) | -
12-methyl-trans-tridec-2-enoyl-ACP:NAD+ oxidoreductase (A-specific) | NADH + H+ + 12-methyl-trans-tridec-2-enoyl-ACP → NAD + 12-methyl-tridecanoyl-ACP | cytosol | 1.3.1.0 | 1624_._26_._peg_._102 | -
12-methyl-tridecanoyl-ACP:malonyl-[acyl-carrier-protein] C-acyltransferase (decarboxylating) | Malonyl-acyl-carrierprotein- + 12-methyl-tridecanoyl-ACP → CO2 + ACP + 14-methyl-3-oxo-pentadecanoyl-ACP | cytosol | 2.3.1.0 | (1624_._26_._peg_._108 or 1624_._26_._peg_._1553 or 1624_._26_._peg_._1554) and (1624_._26_._peg_._112 or 1624_._26_._peg_._645) | -
[Protein]-L-serine epimerase | Protein serine ⇌ [Protein]-D-serine | cytosol | 5.1.1.16 | 1624_._26_._peg_._361 | -
ADP:D-ribose-5-phosphate adenylyltransferase | ADP + ribose-5-phosphate ⇌ Phosphate + ADPribose | cytosol | 2.7.7.35 | 1624_._26_._peg_._1410 | -
CMP-N-acetylneuraminate:alpha-N-acetylneuraminyl-2,3-beta-D-galactoside alpha-2,8-N-acetylneuraminyltransferase | CMP-N-acetylneuraminate + alpha-N-Acetylneuraminyl-2,3-beta-D-galactosyl-R ⇌ CMP + H+ + alpha-N-Acetylneuraminyl-2,8-alpha-N-acetylneuraminyl-2,3-beta-D- galactosyl-R | cytosol | 2.4.99.8 | 1624_._26_._peg_._1269 | -
S-Methyl-3-phospho-1-thio-D-glycerate phosphohydrolase | H2O + S-Methyl-3-phospho-1-thio-D-glycerate ⇌ Phosphate + H+ + S-Methyl-1-thio-D-glycerate | cytosol | 3.1.3.14 | 1624_._26_._peg_._1173 | -
Lysolecithin 2,3-acylmutase | 3-Lysolecithin ⇌ 2-Lysolecithin | cytosol | 5.4.1.1 | 1624_._26_._peg_._725 or 1624_._26_._peg_._757 | -
3-Hydroxy-2-methylpropanoate:NAD+ oxidoreductase | NAD + 3-Hydroxyisobutyrate ⇌ NADH + H+ + 3-Oxo-2-methylpropanoate | cytosol | 1.1.1.31 | 1624_._26_._peg_._1122 | -
Dihydrolipoamide:NAD+ oxidoreductase | NAD + Dihydrolipoamide ⇌ NADH + H+ + Lipoamide | cytosol | 1.8.1.4 | 1624_._26_._peg_._1108 or 1624_._26_._peg_._457 | -
diacylglycerol kinase (n-C12:0) | ATP + 1,2-Diacyl-sn-glycerol didodecanoyl ⇌ ADP + 1,2-didodecanoyl-sn-glycerol 3-phosphate | cytosol | 2.7.1.107 | 1624_._26_._peg_._428 | -
CDP-diacylglycerol synthetase (n-C12:0) | CTP + 1,2-didodecanoyl-sn-glycerol 3-phosphate ⇌ PPi + H+ + CDP-1,2-didodecanoylglycerol | cytosol | 2.7.7.41 | 1624_._26_._peg_._932 | -
6-phospho-beta-D-glucosyl-(1->4)-D-glucose 6-phosphoglucohydrolase | H2O + cellobiose 6-phoshate → D-Glucose + D-glucose-6-phosphate | cytosol | 3.2.1.86 | 1624_._26_._peg_._1457 or 1624_._26_._peg_._1457 | -
8-methyl-trans-non-2-enoyl-ACP:NAD+ oxidoreductase (A-specific) | NADH + H+ + 8-methyl-trans-non-2-enoyl-ACP → NAD + 8-methyl-nonanoyl-ACP | cytosol | 1.3.1.0 | 1624_._26_._peg_._102 | -
8-methyl-nonanoyl-ACP:malonyl-[acyl-carrier-protein] C-acyltransferase (decarboxylating) | Malonyl-acyl-carrierprotein- + 8-methyl-nonanoyl-ACP → CO2 + ACP + 10-methyl-3-oxo-undecanoyl-ACP | cytosol | 2.3.1.0 | (1624_._26_._peg_._108 or 1624_._26_._peg_._1553 or 1624_._26_._peg_._1554) and (1624_._26_._peg_._112 or 1624_._26_._peg_._645) | -
Undecaprenyl-diphospho-N-acetylmuramoyl-(N-acetylglucosamine)- | ATP + NH3 + Undecaprenyl-diphospho-N-acetylmuramoyl--N-acetylglucosamine-L-ala-D-glu-meso-2-6-diaminopimeloyl-D-ala-D-ala → ADP + Phosphate + H+ + Undecaprenyl-diphospho-N-acetylmuramoyl-(N-acetylglucosamine)-L-alanyl-D-glutaminyl-meso-2,6-diaminopimeloyl-D-alanyl-D-alanine | cytosol | 6.3.1.2 | 1624_._26_._peg_._162 | -
adenylate kinase (Inorganic triphosphate) | AMP + Triphosphate ⇌ ADP + PPi | cytosol | - | 1624_._26_._peg_._542 or 1624_._26_._peg_._637 | -
rxn04133 | H2O + 5-Hydroxyisourate → CO2 + H+ + Allantoin | cytosol | - | - | -
Acetamide amidohydrolase | H2O + Acetamide → NH3 + Acetate | cytosol | 3.5.1.4 | 1624_._26_._peg_._1745 | -
hydrogen peroxide reductase (thioredoxin) | H2O2 + trdrd → 2 H2O + trdox | cytosol | 1.11.1.- | Thioredoxin or Thioredoxin | -
trans-Octodec-2-enoyl-ACP:NAD+ oxidoreductase (A-specific) | NADH + H+ + trans-Octodec-2-enoyl-ACP → NAD + Octodecanoyl-ACP | cytosol | 1.3.1.0 | 1624_._26_._peg_._102 | -
isotetradecanoyl-Diacylglycerol kinase | ATP + 1,2-Diisotetradecanoyl-sn-glycerol ⇌ ADP + 1,2-diisotetradecanoyl-sn-glycerol 3-phosphate | cytosol | 2.7.1.107 | 1624_._26_._peg_._428 | -
isotetradecanoyl-phosphatidate cytidylyltransferase | CTP + 1,2-diisotetradecanoyl-sn-glycerol 3-phosphate ⇌ PPi + H+ + CDP-1,2-diisotetradecanoylglycerol | cytosol | 2.7.7.41 | 1624_._26_._peg_._932 | -
rxn06759 | CMP-N-acetylneuraminate + GM1 ⇌ CMP + H+ + GD1b | cytosol | 2.4.99.8 | 1624_._26_._peg_._1269 | -
diacylglycerol kinase (n-C14:0) | ATP + 1,2-Diacyl-sn-glycerol ditetradecanoyl ⇌ ADP + 1,2-ditetradecanoyl-sn-glycerol 3-phosphate | cytosol | 2.7.1.107 | 1624_._26_._peg_._428 | -
CDP-diacylglycerol synthetase (n-C14:0) | CTP + 1,2-ditetradecanoyl-sn-glycerol 3-phosphate ⇌ PPi + H+ + CDP-1,2-ditetradecanoylglycerol | cytosol | 2.7.7.41 | 1624_._26_._peg_._932 | -
2-dehydropantoate formaldehyde-lyase (3-methyl-2-oxobutanoate-forming) | 2-Dehydropantoate ⇌ Formaldehyde + 3-Methyl-2-oxobutanoate | cytosol | 2.1.2.11, 4.1.2.12 | 1624_._26_._peg_._64 | -
formaldehyde:NAD+ oxidoreductase (mycothiol-formylating) | NAD + Formaldehyde + Mycothiol ⇌ NADH + H+ + S-Formylmycothiol | cytosol | 1.2.1.-, 1.2.1.66 | 1624_._26_._peg_._1565 | -
diacylglycerol kinase (n-C16:1) | ATP + 1,2-Diacyl-sn-glycerol dihexadec-9-enoyl ⇌ ADP + 1,2-dihexadec-9-enoyl-sn-glycerol 3-phosphate | cytosol | 2.7.1.107 | 1624_._26_._peg_._428 | -
CDP-diacylglycerol synthetase (n-C16:1) | CTP + 1,2-dihexadec-9-enoyl-sn-glycerol 3-phosphate ⇌ PPi + H+ + CDP-1,2-dihexadec-9-enoylglycerol | cytosol | 2.7.7.41 | 1624_._26_._peg_._932 | -
Adenosine 3',5'-bisphosphate 3'-phosphohydrolase | H2O + Adenosine 3-5-bisphosphate → Phosphate + AMP | cytosol | 3.1.3.7 | - | -
isoheptadecanoyl-UDP-glucosyltransferase (monoglucosyl) | UDP-glucose + 1,2-Diisoheptadecanoyl-sn-glycerol → UDP + Monoglucosyl-1,2 diisoheptadecanoylglycerol | cytosol | - | - | -
isoheptadecanoyl-UDP-glucosyltransferase (diglucosyl) | UDP-glucose + Monoglucosyl-1,2 diisoheptadecanoylglycerol → UDP + Diglucosyl-1,2 diisoheptadecanoylglycerol | cytosol | - | - | -
isoheptadecanoyl-lipoteichoic acid synthesis (n=24), linked, unsubstituted | 24 CDPglycerol + Diglucosyl-1,2 diisoheptadecanoylglycerol → 24 CMP + 24 H+ + Isoheptadecanoyllipoteichoic acid (n=24), linked, unsubstituted | cytosol | 2.7.8.12 | - | -
isoheptadecanoyl-lipoteichoic acid synthesis (n=24), unlinked, D-alanine substituted | 24 ATP + 24 D-Alanine + Isoheptadecanoyllipoteichoic acid (n=24), linked, unsubstituted → 24 PPi + 24 AMP + 48 H+ + Isoheptadecanoyllipoteichoic acid (n=24), linked, D-alanine substituted | cytosol | - | 1624_._26_._peg_._421 | -
isoheptadecanoyl-lipoteichoic acid synthesis (n=24), linked, N-acetylglucosamine substituted | 24 UDP-N-acetylglucosamine + Isoheptadecanoyllipoteichoic acid (n=24), linked, unsubstituted → 24 UDP + Isoheptadecanoyllipoteichoic acid (n=24), linked, N-acetyl-D-glucosamine | cytosol | 2.7.8.- | - | -
isoheptadecanoyl-lipoteichoic acid synthesis (n=24), linked, glucose substituted | 24 UDP-glucose + Isoheptadecanoyllipoteichoic acid (n=24), linked, unsubstituted → 24 UDP + Isoheptadecanoyllipoteichoic acid (n=24), linked, glucose substituted | cytosol | 2.4.1.52 | - | -
stearoyl-UDP-glucosyltransferase (monoglucosyl) | UDP-glucose + 1,2-Diacyl-sn-glycerol dioctadecanoyl → UDP + Monoglucosyl-1,2 distearoylglycerol | cytosol | - | - | -
stearoyl-UDP-glucosyltransferase (diglucosyl) | UDP-glucose + Monoglucosyl-1,2 distearoylglycerol → UDP + Diglucosyl-1,2 distearoylglycerol | cytosol | - | - | -
stearoyl-lipoteichoic acid synthesis (n=24), linked, unsubstituted | 24 CDPglycerol + Diglucosyl-1,2 distearoylglycerol → 24 CMP + 24 H+ + Stearoyllipoteichoic acid (n=24), linked, unsubstituted | cytosol | 2.7.8.12 | - | -
stearoyl-lipoteichoic acid synthesis (n=24), unlinked, D-alanine substituted | 24 ATP + 24 D-Alanine + Stearoyllipoteichoic acid (n=24), linked, unsubstituted → 24 PPi + 24 AMP + 48 H+ + Stearoyllipoteichoic acid (n=24), linked, D-alanine substituted | cytosol | - | 1624_._26_._peg_._421 | -
stearoyl-lipoteichoic acid synthesis (n=24), linked, N-acetylglucosamine substituted | 24 UDP-N-acetylglucosamine + Stearoyllipoteichoic acid (n=24), linked, unsubstituted → 24 UDP + Stearoyllipoteichoic acid (n=24), linked, N-acetyl-D-glucosamine | cytosol | 2.7.8.- | - | -
stearoyl-lipoteichoic acid synthesis (n=24), linked, glucose substituted | 24 UDP-glucose + Stearoyllipoteichoic acid (n=24), linked, unsubstituted → 24 UDP + Stearoyllipoteichoic acid (n=24), linked, glucose substituted | cytosol | 2.4.1.52 | - | -
(S)-2-methylbutanoyl-CoA:oxygen 2,3-oxidoreductase | 2 H2O + 2 Tiglyl-CoA → O2 + 2 2-Methylbutyryl-CoA | cytosol | 1.3.99.2 | - | -
Lysophospholipase L2 (2-acylglycerophosphoethanolamine, n-C18:0) | H+ + Glycerophosphoethanolamine + ocdca → H2O + 2-Acyl-sn-glycero-3-phosphoethanolamine (n-C18:0) | cytosol | 3.1.1.5 | - | -
Phospholipase A1 (phosphatidylethanolamine, n-C18:0) (periplasm) | H+ + ocdca + 2-Acyl-sn-glycero-3-phosphoethanolamine (n-C18:0) → H2O + phosphatidylethanolamine dioctadecanoyl | cytosol | 3.1.1.32 | - | -
TECA4S | H2O + 30 UDP-glucose + 30 UDP-N-acetyl-D-galactosamine → 30 UDP + 30 H+ + 30 UMP + tcam | cytosol | - | - | -
S-adenosylmethione:2-demthylmenaquinone methyltransferase (menaquinone 7) | S-Adenosyl-homocysteine + H+ + Menaquinone 7 → S-Adenosyl-L-methionine + 2dmmq7 | cytosol | - | - | -
1,4-dihydroxy-2-naphthoate octaprenyltransferase | NADH + CO2 + PPi + H+ + 2dmmq7 → NAD + 1-4-Dihydroxy-2-naphthoate + all-trans-Heptaprenyl diphosphate | cytosol | - | - | -
rxn12008 | Isopentenyldiphosphate + all-trans-Heptaprenyl diphosphate → PPi + H+ + Farnesylfarnesylgeraniol | cytosol | 2.5.1.- | - | -
CDP-glycerol:poly(glycerophosphate) glycerophosphotransferase | 45 CDPglycerol + N-Acetyl-beta-D-mannosaminyl-1,4-N-acetyl-D- glucosaminyldiphosphoundecaprenol → 45 CMP + 45 H+ + Prenol-45n teichoic acid | cytosol | 2.7.8.12 | - | -
D-alanine-poly(phosphoribitol) ligase | 45 ATP + 45 D-Alanine + Prenol-45n teichoic acid → 45 PPi + 45 AMP + 90 H+ + Prenol-45n teichoic acid-alanine substituted | cytosol | 6.1.1.13 | 1624_._26_._peg_._421 and 1624_._26_._peg_._423 and 1624_._26_._peg_._424 | -
Poly(glycerol-phosphate) alpha-glucosyltransferase | 45 UDP-glucose + Prenol-45n teichoic acid → 45 UDP + Prenol-45n teichoic acid-glucose substituted | cytosol | 2.4.1.52 | - | -
2-octaprenylphenol hydroxylase | O2 + 2 2-Octaprenylphenol → 2 2-Octaprenyl-6-hydroxyphenol | cytosol | - | - | -
Squalene epoxidase, endoplasmic reticular (NAD) | H2O + NAD + Squalene 2,3-oxide → NADH + O2 + H+ + Supraene | cytosol | - | - | -
anteisoheptadecanoyl-UDP-glucosyltransferase (monoglucosyl) | UDP-glucose + 1,2-Dianteisoheptadecanoyl-sn-glycerol → UDP + Monoglucosyl-1,2 dianteisoheptadecanoylglycerol | cytosol | - | - | -
anteisoheptadecanoyl-UDP-glucosyltransferase (diglucosyl) | UDP-glucose + Monoglucosyl-1,2 dianteisoheptadecanoylglycerol → UDP + Diglucosyl-1,2 dianteisoheptadecanoylglycerol | cytosol | - | - | -
anteisoheptadecanoyl-lipoteichoic acid synthesis (n=24), linked, unsubstituted | 24 CDPglycerol + Diglucosyl-1,2 dianteisoheptadecanoylglycerol → 24 CMP + 24 H+ + Anteisoheptadecanoyllipoteichoic acid (n=24), linked, unsubstituted | cytosol | 2.7.8.12 | - | -
anteisoheptadecanoyl-lipoteichoic acid synthesis (n=24), unlinked, D-alanine substituted | 24 ATP + 24 D-Alanine + Anteisoheptadecanoyllipoteichoic acid (n=24), linked, unsubstituted → 24 PPi + 24 AMP + 48 H+ + Anteisoheptadecanoyllipoteichoic acid (n=24), linked, D-alanine substituted | cytosol | - | 1624_._26_._peg_._421 | -
anteisoheptadecanoyl-lipoteichoic acid synthesis (n=24), linked, N-acetylglucosamine substituted | 24 UDP-N-acetylglucosamine + Anteisoheptadecanoyllipoteichoic acid (n=24), linked, unsubstituted → 24 UDP + Anteisoheptadecanoyllipoteichoic acid (n=24), linked, N-acetyl-D-glucosamine | cytosol | 2.7.8.- | - | -
anteisoheptadecanoyl-lipoteichoic acid synthesis (n=24), linked, glucose substituted | 24 UDP-glucose + Anteisoheptadecanoyllipoteichoic acid (n=24), linked, unsubstituted → 24 UDP + Anteisoheptadecanoyllipoteichoic acid (n=24), linked, glucose substituted | cytosol | 2.4.1.52 | - | -
2-octaprenyl-6-methoxyphenol hydroxylase | O2 + 2-Octaprenyl-6-methoxyphenol → H2O + 2-Octaprenyl-6-methoxy-1,4-benzoquinone | cytosol | - | - | -
Lysophospholipase L1 (2-acylglycerophosphoglycerol, n-C18:0) (periplasm) | H+ + ocdca + Glycerophosphoglycerol → H2O + 1-Acyl-sn-glycero-3-phosphoglycerol octadecanoyl | cytosol | 3.1.1.5 | - | -
Phospholipase A2 (phosphatidylglycerol, n-C18:0) (periplasm) | H+ + ocdca + 1-Acyl-sn-glycero-3-phosphoglycerol octadecanoyl → H2O + Phosphatidylglycerol dioctadecanoyl | cytosol | 3.1.1.4 | - | -
stearoyl-cardiolipin synthase | 2 Phosphatidylglycerol dioctadecanoyl → Glycerol + Stearoylcardiolipin (B. subtilis) | cytosol | - | - | -
biotin-carboxyl-carrier-protein:carbon-dioxide ligase (ADP-forming) | ATP + H2CO3 + Holo-[carboxylase] ⇌ ADP + Phosphate + H+ + Carboxybiotin-carboxyl-carrier protein | cytosol | 6.3.4.14 | 1624_._26_._peg_._105 and 1624_._26_._peg_._107 and 1624_._26_._peg_._1577 | -
Acetyl-CoA:carbon-dioxide ligase (ADP-forming) | Acetyl-CoA + Carboxybiotin-carboxyl-carrier protein → Malonyl-CoA + Holo-[carboxylase] | cytosol | 6.4.1.2 | 1624_._26_._peg_._103 and 1624_._26_._peg_._104 | -
glycogen synthase (ADPGlc) | ADPglucose + glycogen(n-1) ⇌ ADP + Glycogen | cytosol | 2.4.1.21 | 1624_._26_._peg_._1471 | -
1,4-alpha-glucan-branching enzyme | Phosphate + Glycogen ⇌ Glucose-1-phosphate + glycogen(n-1) | cytosol | - | 1624_._26_._peg_._1470 | -